AGORA2 Staphylococcus epidermidis ERR2221338: Reactions with no subsystem
Organism: Staphylococcus epidermidis ERR2221338
15 reactions and 25 genes.

reaction | equation | compartment | EC | gene rule | PMID
ATP synthase (four protons for one ATP) | ADP [cytosol] + 4 H+ [extracellular space] + phosphate [cytosol] => ATP [cytosol] + H2O [cytosol] + 3 H+ [cytosol] | several | 3.6.3.14 | ERR2221338.contigs.RAST.CDS.367 and unknown genes and ERR2221338.contigs.RAST.CDS.366 and ERR2221338.contigs.RAST.CDS.370 and unknown gene and ERR2221338.contigs.RAST.CDS.368 and ERR2221338.contigs.RAST.CDS.369 and unknown gene | -
cytochrome oxidase bd (ubiquinol-8: 2 protons) | 2 H+ [cytosol] + 0.5 O2 [cytosol] + Ubiquinol-8 [cytosol] => H2O [cytosol] + 2 H+ [extracellular space] + Ubiquinone-8 [cytosol] | several | 1.10.3.14 | (ERR2221338.contigs.RAST.CDS.895 and ERR2221338.contigs.RAST.CDS.894) or unknown genes and ERR2221338.contigs.RAST.CDS.1136 and unknown genes or (ERR2221338.contigs.RAST.CDS.1881 and ERR2221338.contigs.RAST.CDS.920 and ERR2221338.contigs.RAST.CDS.922 and ERR2221338.contigs.RAST.CDS.1880 and ERR2221338.contigs.RAST.CDS.921 and ERR2221338.contigs.RAST.CDS.923) | -
hydrogenase (ubiquinone-8: 2 protons) | Hydrogen [cytosol] + 2 H+ [cytosol] + Ubiquinone-8 [cytosol] => 2 H+ [extracellular space] + Ubiquinol-8 [cytosol] | several | 1.12.99.6 | ERR2221338.contigs.RAST.CDS.895 and unknown genes | -
NADH dehydrogenase (ubiquinone-8 ) | H+ + NADH + Ubiquinone-8 => NAD+ + Ubiquinol-8 | cytosol | 1.6.5.3 | (ERR2221338.contigs.RAST.CDS.503 or ERR2221338.contigs.RAST.CDS.1308 or ERR2221338.contigs.RAST.CDS.506) or ERR2221338.contigs.RAST.CDS.1571 | -
NADH dehydrogenase (ubiquinone-8 & 3.5 protons) | 4.5 H+ [cytosol] + NADH [cytosol] + Ubiquinone-8 [cytosol] => 3.5 H+ [extracellular space] + NAD+ [cytosol] + Ubiquinol-8 [cytosol] | several | 1.6.5.3 | ERR2221338.contigs.RAST.CDS.729 | -
NADH dehydrogenase (demethylmenaquinone-8 & 2.8 protons) | 2-Demethylmenaquinone 8 [cytosol] + 3.8 H+ [cytosol] + NADH [cytosol] => 2-Demethylmenaquinol 8 [cytosol] + 2.8 H+ [extracellular space] + NAD+ [cytosol] | several | 1.6.5.3 | ERR2221338.contigs.RAST.CDS.729 | -
NADH dehydrogenase (demethylmenaquinone-8 & 0 protons) | 2-Demethylmenaquinone 8 + H+ + NADH => 2-Demethylmenaquinol 8 + NAD+ | cytosol | 1.6.5.3 | (ERR2221338.contigs.RAST.CDS.503 or ERR2221338.contigs.RAST.CDS.506 or ERR2221338.contigs.RAST.CDS.1308) or ERR2221338.contigs.RAST.CDS.1571 | -
Nitrate reductase (Ubiquinol-8) | 2 H+ [cytosol] + Nitrate [cytosol] + Ubiquinol-8 [cytosol] => H2O [cytosol] + 2 H+ [extracellular space] + Nitrite [cytosol] + Ubiquinone-8 [cytosol] | several | 1.7.99.4 | ERR2221338.contigs.RAST.CDS.1785 and ERR2221338.contigs.RAST.CDS.1787 and ERR2221338.contigs.RAST.CDS.1784 and ERR2221338.contigs.RAST.CDS.1786 | -
nitrite Reductase (NADH) | 5 H+ + 3 NADH + Nitrite => 2 H2O + 3 NAD+ + Ammonium | cytosol | 1.7.1.15 | ERR2221338.contigs.RAST.CDS.1782 and unknown gene and ERR2221338.contigs.RAST.CDS.1781 | -
Nitrite reductase (NADP) | 5 H+ + 3 NADPH + Nitrite => 2 H2O + 3 NADP+ + Ammonium | cytosol | 1.7.1.4 | ERR2221338.contigs.RAST.CDS.1781 or ERR2221338.contigs.RAST.CDS.1782 | -
cytochrome oxidase bd (menaquinol-8: 2 protons) | 2 H+ [cytosol] + Menaquinol 8 [cytosol] + 0.5 O2 [cytosol] => H2O [cytosol] + 2 H+ [extracellular space] + Menaquinone 8 [cytosol] | several | 1.10.3.12 | ERR2221338.contigs.RAST.CDS.895 or ERR2221338.contigs.RAST.CDS.894 or ERR2221338.contigs.RAST.CDS.1136 | -
NADH dehydrogenase (menaquinone-8 & 0 protons) | H+ + Menaquinone 8 + NADH => Menaquinol 8 + NAD+ | cytosol | 1.6.5.3 | (ERR2221338.contigs.RAST.CDS.506 or ERR2221338.contigs.RAST.CDS.1308 or ERR2221338.contigs.RAST.CDS.503) or ERR2221338.contigs.RAST.CDS.1571 | -
Nitrate reductase (Menaquinol-8) | 2 H+ [cytosol] + Menaquinol 8 [cytosol] + Nitrate [cytosol] => H2O [cytosol] + 2 H+ [extracellular space] + Menaquinone 8 [cytosol] + Nitrite [cytosol] | several | 1.7.99.4 | ERR2221338.contigs.RAST.CDS.1781 or (ERR2221338.contigs.RAST.CDS.1784 and ERR2221338.contigs.RAST.CDS.1787 and ERR2221338.contigs.RAST.CDS.1785 and ERR2221338.contigs.RAST.CDS.1786) | -
NADH dehydrogenase (menaquinone-8 & 2 protons) | 3 H+ [cytosol] + Menaquinone 8 [cytosol] + NADH [cytosol] => 2 H+ [extracellular space] + Menaquinol 8 [cytosol] + NAD+ [cytosol] | several | 1.6.5.3 | ERR2221338.contigs.RAST.CDS.729 | -
bio1 | 0.0030965 10-Formyltetrahydrofolate + 0.0030965 2-Demethylmenaquinone 8 + 0.0030965 5-Methyltetrahydrofolate + 0.0030965 acyl carrier protein + 0.025011 Peptidoglycan polymer (n subunits) + 0.0030965 Adenosylcobalamin + 0.42793 L-alanine + 0.0030965 S-Adenosyl-L-methionine + 0.2467 L-arginine + 0.20083 L-asparagine + 0.20083 L-aspartate + 40.1102 ATP + 0.0030965 calcium(2+) + 0.0030965 Chloride + 0.010648 cardiolipin (tetraoctadecanoyl, n-C18:0) + 0.010648 cardiolipin (14-methyl-hexadecanoyl, anteiso-C17) + 0.010648 cardiolipin (15-methyl-hexadecanoyl, iso-C17) + 0.0030965 CoA + 0.0030965 Co2+ + 0.084104 CTP + 0.0030965 Cu2+ + 0.076147 L-cysteine + 0.021815 dATP + 0.010232 dCTP + 0.010232 dGTP + DNA replication + 0.021815 dTTP + 0.0030965 FAD + 0.0030965 Fe2+ + 0.0030965 Fe3+ + 0.21909 L-glutamine + 0.21909 L-glutamate + 0.50987 Glycine + 0.001806 glycerol teichoic acid (n=45), linked, unsubstituted + 0.001806 glycerol teichoic acid (n=45), linked, D-ala substituted + 0.001806 glycerol teichoic acid (n=45), linked, glucose substituted + 0.0030965 Reduced glutathione + 0.13541 GTP + 35.5403 H2O + 0.079264 L-histidine + 0.2418 L-isoleucine + 0.0030965 potassium + 0.37539 L-leucine + 0.28544 L-lysine + 0.1278 L-methionine + 0.0030965 magnesium + 0.0030965 Mn2+ + 0.0030965 Menaquinone 8 + 0.0030965 NAD+ + 0.0030965 NADP+ + 0.010648 phosphatidylethanolamine (dioctadecanoyl, n-C18:0) + 0.010648 Phosphatidylethanolamine (14-methyl-hexadecanoyl, anteiso-C17) + 0.010648 Phosphatidylethanolamine (15-methyl-hexadecanoyl, iso-C17) + 0.010648 Phosphatidylglycerol (dioctadecanoyl, n-C18:0) + 0.010648 Phosphatidylglycerol (14-methyl-hexadecanoyl, anteiso-C17) + 0.010648 Phosphatidylglycerol (15-methyl-hexadecanoyl, iso-C17) + 0.15452 L-phenylalanine + 0.0030965 Protoheme + 0.18435 L-proline + Protein biosynthesis + 0.0030965 Putrescine + 0.0030965 Pyridoxal 5-phosphate + 0.0030965 Ubiquinone-8 + 0.0030965 Riboflavin + RNA transcription + 0.17946 L-serine + 0.0030965 Siroheme + 0.0030965 sulfate + 0.0030965 Spermidine + 0.001885 minor teichoic acid (acetylgalactosamine glucose phosphate, n=30) + 0.0030965 5,6,7,8-Tetrahydrofolate + 0.0030965 Thiamine diphosphate + 0.21107 L-threonine + 0.047202 L-tryptophan + 0.12068 L-tyrosine + 0.025011 Undecaprenyl diphosphate + 0.090832 UTP + 0.35223 L-valine + 0.0030965 Zinc => 0.025011 Peptidoglycan polymer (n-1 subunits) + 40 ADP + 0.0030965 apoprotein + Produced biomass + 0.0030965 Cobinamide + 0.0030965 5,6-Dimethylbenzimidazole + 40 H+ + 39.9969 phosphate + 0.48461 Diphosphate | cytosol | - | - | -

Genes: ERR2221338.contigs.RAST.CDS.367, ERR2221338.contigs.RAST.CDS.366, ERR2221338.contigs.RAST.CDS.370, ERR2221338.contigs.RAST.CDS.368, ERR2221338.contigs.RAST.CDS.369, ERR2221338.contigs.RAST.CDS.895, ERR2221338.contigs.RAST.CDS.894, ERR2221338.contigs.RAST.CDS.1136, ERR2221338.contigs.RAST.CDS.1881, ERR2221338.contigs.RAST.CDS.920, ERR2221338.contigs.RAST.CDS.922, ERR2221338.contigs.RAST.CDS.1880, ERR2221338.contigs.RAST.CDS.921, ERR2221338.contigs.RAST.CDS.923, ERR2221338.contigs.RAST.CDS.506, ERR2221338.contigs.RAST.CDS.1308, ERR2221338.contigs.RAST.CDS.503, ERR2221338.contigs.RAST.CDS.1571, ERR2221338.contigs.RAST.CDS.729, ERR2221338.contigs.RAST.CDS.1785, ERR2221338.contigs.RAST.CDS.1787, ERR2221338.contigs.RAST.CDS.1784, ERR2221338.contigs.RAST.CDS.1786, ERR2221338.contigs.RAST.CDS.1781, ERR2221338.contigs.RAST.CDS.1782